One subsystem of BY (cumbof/muODE), a genome-scale metabolic model of an organism or community that the file does not name: 35 reactions and 4 genes.

reaction | equation | compartment | EC | gene rule | PMID
pyruvate:thiamin diphosphate acetaldehydetransferase (decarboxylating) | H+ + Pyruvate + TPP → CO2 + 2-Hydroxyethyl-ThPP | cytosol | 2.2.1.6 | CM170637_1_4987 | -
Butanoate:CoA ligase (AMP-forming) | ATP + CoA + Butyrate → PPi + H+ + AMP + Butyryl-CoA | cytosol | 6.2.1.2, 6.2.1.3 | CM170637_1_1482 or CM170637_1_17 or CM170637_1_645 | -
Palmitate:CoA ligase (AMP-forming) | ATP + CoA + Palmitate → PPi + H+ + AMP + Palmitoyl-CoA | cytosol | 6.2.1.2, 6.2.1.3 | CM170637_1_1482 or CM170637_1_17 or CM170637_1_645 | -
FACOAL140(ISO) | ATP + CoA + fa1 → PPi + AMP + fa1coa | cytosol | 6.2.1.2, 6.2.1.3 | CM170637_1_1482 or CM170637_1_17 or CM170637_1_645 | -
FACOAL150(anteiso) | ATP + CoA + fa4 → PPi + AMP + fa4coa | cytosol | 6.2.1.2, 6.2.1.3 | CM170637_1_1482 or CM170637_1_17 or CM170637_1_645 | -
FACOAL150(ISO) | ATP + CoA + fa3 → PPi + AMP + fa3coa | cytosol | 6.2.1.2, 6.2.1.3 | CM170637_1_1482 or CM170637_1_17 or CM170637_1_645 | -
FACOAL160(ISO) | ATP + CoA + fa6 → PPi + AMP + fa6coa | cytosol | 6.2.1.2, 6.2.1.3 | CM170637_1_1482 or CM170637_1_17 or CM170637_1_645 | -
FACOAL170(anteiso) | ATP + CoA + fa12 → PPi + AMP + fa12coa | cytosol | 6.2.1.2, 6.2.1.3 | CM170637_1_1482 or CM170637_1_17 or CM170637_1_645 | -
FACOAL170(ISO) | ATP + CoA + fa11 → PPi + AMP + fa11coa | cytosol | 6.2.1.2, 6.2.1.3 | CM170637_1_1482 or CM170637_1_17 or CM170637_1_645 | -
acyl-coenzyme A ligase | ATP + CoA + Myristic acid → PPi + H+ + AMP + Myristoyl-CoA | cytosol | 6.2.1.2, 6.2.1.3 | CM170637_1_1482 or CM170637_1_17 or CM170637_1_645 | -
fatty-acid-CoA ligase (decanoate transport via vectoral Co-A coupling) | ATP [cytosol] + CoA [cytosol] + H+ [extracellular space] + Decanoate [extracellular space] → PPi [cytosol] + 2 H+ [cytosol] + AMP [cytosol] + Decanoyl-CoA [cytosol] | several | 6.2.1.2, 6.2.1.3 | CM170637_1_1482 or CM170637_1_17 or CM170637_1_645 | -
fatty-acid-CoA ligase (dodecanoate transport via vectoral Co-A coupling) | ATP [cytosol] + CoA [cytosol] + H+ [extracellular space] + ddca [extracellular space] → PPi [cytosol] + 2 H+ [cytosol] + AMP [cytosol] + Lauroyl-CoA [cytosol] | several | 6.2.1.2, 6.2.1.3 | CM170637_1_1482 or CM170637_1_17 or CM170637_1_645 | -
fatty-acid-CoA ligase (tetradecanoate transport via vectoral Co-A coupling) | ATP [cytosol] + CoA [cytosol] + H+ [extracellular space] + Myristic acid [extracellular space] → PPi [cytosol] + 2 H+ [cytosol] + AMP [cytosol] + Myristoyl-CoA [cytosol] | several | 6.2.1.2, 6.2.1.3 | CM170637_1_1482 or CM170637_1_17 or CM170637_1_645 | -
fatty-acid-CoA ligase (tetradecenoate transport via vectoral Co-A coupling) | ATP [cytosol] + CoA [cytosol] + H+ [extracellular space] + tetradecenoate [extracellular space] → PPi [cytosol] + H+ [cytosol] + AMP [cytosol] + Tetradecenoyl-CoA [cytosol] | several | 6.2.1.2, 6.2.1.3 | CM170637_1_1482 or CM170637_1_17 or CM170637_1_645 | -
fatty-acid-CoA ligase (hexadecanoate transport via vectoral Co-A coupling) | ATP [cytosol] + CoA [cytosol] + H+ [extracellular space] + Palmitate [extracellular space] → PPi [cytosol] + 2 H+ [cytosol] + AMP [cytosol] + Palmitoyl-CoA [cytosol] | several | 6.2.1.2, 6.2.1.3 | CM170637_1_1482 or CM170637_1_17 or CM170637_1_645 | -
fatty-acid-CoA ligase (hexadecenoate transport via vectoral Co-A coupling) | ATP [cytosol] + CoA [cytosol] + H+ [extracellular space] + hexadecenoate [extracellular space] → PPi [cytosol] + H+ [cytosol] + AMP [cytosol] + Hexadecenoyl-CoA [cytosol] | several | 6.2.1.2, 6.2.1.3 | CM170637_1_1482 or CM170637_1_17 or CM170637_1_645 | -
fatty-acid-CoA ligase (octadecanoate transport via vectoral Co-A coupling) | ATP [cytosol] + CoA [cytosol] + H+ [extracellular space] + ocdca [extracellular space] → PPi [cytosol] + 2 H+ [cytosol] + AMP [cytosol] + strcoa [cytosol] | several | 6.2.1.2, 6.2.1.3 | CM170637_1_1482 or CM170637_1_17 or CM170637_1_645 | -
fatty-acid-CoA ligase (octadecenoate transport via vectoral Co-A coupling) | ATP [cytosol] + CoA [cytosol] + H+ [extracellular space] + octadecenoate [extracellular space] → PPi [cytosol] + H+ [cytosol] + AMP [cytosol] + Octadecenoyl-CoA [cytosol] | several | 6.2.1.2, 6.2.1.3 | CM170637_1_1482 or CM170637_1_17 or CM170637_1_645 | -
fatty-acid-CoA ligase (hexanoate transport via vectoral Co-A coupling) | ATP [cytosol] + CoA [cytosol] + H+ [extracellular space] + Hexanoate [extracellular space] → PPi [cytosol] + 2 H+ [cytosol] + AMP [cytosol] + Hexanoyl-CoA [cytosol] | several | 6.2.1.2, 6.2.1.3 | CM170637_1_1482 or CM170637_1_17 or CM170637_1_645 | -
fatty-acid-CoA ligase (octanoate transport via vectoral Co-A coupling) | ATP [cytosol] + CoA [cytosol] + H+ [extracellular space] + octanoate [extracellular space] → PPi [cytosol] + 2 H+ [cytosol] + AMP [cytosol] + Octanoyl-CoA [cytosol] | several | 6.2.1.2, 6.2.1.3 | CM170637_1_1482 or CM170637_1_17 or CM170637_1_645 | -
octanoyl-CoA ligase | ATP + CoA + octanoate → PPi + H+ + AMP + Octanoyl-CoA | cytosol | 6.2.1.2, 6.2.1.3 | CM170637_1_1482 or CM170637_1_17 or CM170637_1_645 | -
fatty-acid--CoA ligase (octadecynoate) | ATP + CoA + octadecynoate → PPi + AMP + Octadecynoyl-CoA | cytosol | 6.2.1.2, 6.2.1.3 | CM170637_1_1482 or CM170637_1_17 or CM170637_1_645 | -
acyl-coenzyme A ligase | ATP + CoA + ocdca → PPi + H+ + AMP + strcoa | cytosol | 6.2.1.2, 6.2.1.3 | CM170637_1_1482 or CM170637_1_17 or CM170637_1_645 | -
acyl-coenzyme A ligase | ATP + CoA + ddca → PPi + H+ + AMP + Lauroyl-CoA | cytosol | 6.2.1.2, 6.2.1.3 | CM170637_1_1482 or CM170637_1_17 or CM170637_1_645 | -
fatty-acid--CoA ligase (decanoate), peroxisomal | ATP + CoA + Decanoate → PPi + H+ + AMP + Decanoyl-CoA | cytosol | 6.2.1.2, 6.2.1.3 | CM170637_1_1482 or CM170637_1_17 or CM170637_1_645 | -
fatty-acid--CoA ligase (Iso-C16:1) | ATP + CoA + Fatty acid (Iso-C16:1) ⇌ PPi + H+ + AMP + Iso-C16:1 CoA | cytosol | 6.2.1.2, 6.2.1.3 | CM170637_1_1482 or CM170637_1_17 or CM170637_1_645 | -
fatty-acid--CoA ligase (anteiso-C17:1) | ATP + CoA + Fatty acid (Anteiso-C17:1) ⇌ PPi + H+ + AMP + Anteiso-C17:1 CoA | cytosol | 6.2.1.2, 6.2.1.3 | CM170637_1_1482 or CM170637_1_17 or CM170637_1_645 | -
fatty-acid--CoA ligase (Iso-C17:1) | ATP + CoA + Fatty acid (Iso-C17:1) ⇌ PPi + H+ + AMP + Iso-C17:1 CoA | cytosol | 6.2.1.2, 6.2.1.3 | CM170637_1_1482 or CM170637_1_17 or CM170637_1_645 | -
fatty-acid--CoA ligase (Iso-C14:0) | ATP + CoA + fa1 → PPi + AMP + Iso-C14:0 CoA | cytosol | 6.2.1.2, 6.2.1.3 | CM170637_1_1482 or CM170637_1_17 or CM170637_1_645 | -
fatty-acid--CoA ligase (anteiso-C15:0) | ATP + CoA + fa4 → PPi + AMP + Anteiso-C15:0 CoA | cytosol | 6.2.1.2, 6.2.1.3 | CM170637_1_1482 or CM170637_1_17 or CM170637_1_645 | -
fatty-acid--CoA ligase (Iso-C15:0) | ATP + CoA + fa3 → PPi + AMP + Iso-C15:0 CoA | cytosol | 6.2.1.2, 6.2.1.3 | CM170637_1_1482 or CM170637_1_17 or CM170637_1_645 | -
fatty-acid--CoA ligase (Iso-C16:0) | ATP + CoA + fa6 → PPi + AMP + Iso-C16:0 CoA | cytosol | 6.2.1.2, 6.2.1.3 | CM170637_1_1482 or CM170637_1_17 or CM170637_1_645 | -
fatty-acid--CoA ligase (Iso-C17:0) | ATP + CoA + fa11 → PPi + AMP + Iso-C17:0 CoA | cytosol | 6.2.1.2, 6.2.1.3 | CM170637_1_1482 or CM170637_1_17 or CM170637_1_645 | -
acyl coa transferase (c18:1(c9)) | ATP + CoA + Oleate → PPi + H+ + AMP + cis-octadec-9-enoyl-coa | cytosol | 6.2.1.2, 6.2.1.3 | CM170637_1_1482 or CM170637_1_17 or CM170637_1_645 | -
4-Methyl-2-oxopentanoate decarboxylase | H+ + 4MOP → CO2 + 3-Methylbutanal | cytosol | 4.1.1.72 | - | -

Genes: CM170637_1_4987, CM170637_1_1482, CM170637_1_17, CM170637_1_645

Subsystem: long chain fatty acid ester synthesis (engineered)